One subsystem of Gut microbiome atlas model msp_1107, a genome-scale metabolic model of [Bacteroides] sp. CAG:1060 (metagenomic species pangenome msp_1107): 13 reactions.
The model file names no subsystems; reactions are grouped by the subsystem or pathway that their identifiers have in BiGG, VMH, KEGG or MetaCyc, so a group may be only a fragment of its pathway.

- ATP + D-Ribose → ADP + ribose-5-phosphate in the cytosol. ATP:D-ribose 5-phosphotransferase (EC 2.7.1.15), no gene assigned.
- ATP + ribose-5-phosphate → AMP + PRPP in the cytosol. ATP:D-ribose-5-phosphate pyrophosphotransferase (EC 2.7.6.1), no gene assigned.
- ribose-5-phosphate ⇌ D-Ribulose5-phosphate in the cytosol. D-Ribose-5-phosphate ketol-isomerase (EC 5.3.1.6), no gene assigned.
- D-Ribulose5-phosphate ⇌ D-Xylulose5-phosphate in the cytosol. D-Ribulose-5-phosphate 3-epimerase (EC 5.1.3.1), no gene assigned.
- Ribose 1-phosphate ⇌ ribose-5-phosphate in the cytosol. D-Ribose 1,5-phosphomutase (EC 5.4.2.2, 5.4.2.7), no gene assigned.
- ATP + 2-keto-3-deoxygluconate → ADP + 2-Keto-3-deoxy-6-phosphogluconate in the cytosol. ATP:2-dehydro-3-deoxy-D-gluconate 6-phosphotransferase (EC 2.7.1.45), no gene assigned.
- 2-Keto-3-deoxy-6-phosphogluconate ⇌ Pyruvate + Glyceraldehyde3-phosphate in the cytosol. 2-dehydro-3-deoxy-D-gluconate-6-phosphate (EC 4.1.2.14), no gene assigned.
- deoxyribose-5-phosphate ⇌ Acetaldehyde + Glyceraldehyde3-phosphate in the cytosol. 2-Deoxy-D-ribose-5-phosphate acetaldehyde-lyase (EC 4.1.2.4), no gene assigned.
- Glyceraldehyde3-phosphate + Sedoheptulose7-phosphate → ribose-5-phosphate + D-Xylulose5-phosphate in the cytosol. Sedoheptulose-7-phosphate:D-glyceraldehyde-3-phosphate (EC 2.2.1.1), no gene assigned.
- Glyceraldehyde3-phosphate + Sedoheptulose7-phosphate ⇌ D-fructose-6-phosphate + D-Erythrose4-phosphate in the cytosol. Sedoheptulose-7-phosphate:D-glyceraldehyde-3-phosphate (EC 2.2.1.2), no gene assigned.
- deoxyribose-1-phosphate ⇌ deoxyribose-5-phosphate in the cytosol. 2-Deoxy-D-ribose 1-phosphate 1,5-phosphomutase (EC 5.4.2.7), no gene assigned.
- ADP + deoxyribose-5-phosphate ⇌ ATP + Thyminose in the cytosol. Deoxyribokinase (EC 2.7.1.15), no gene assigned.
- ATP + Glycerate → ADP + 2-Phospho-D-glycerate in the cytosol. glycerate kinase (EC 2.7.1.31), no gene assigned.

Subsystem: Pentose phosphate pathway